One subsystem of Path2Models BMID000000141338, a genome-scale metabolic model of Croceibacter atlanticus (strain ATCC BAA-628 / HTCC2559 / KCTC 12090): 4 reactions and 6 genes.
The model assigns no subsystems; reactions are grouped by the KEGG pathway of their KEGG reaction, so a group may be only a fragment of its pathway. Arrows are two-way because the pipeline did not curate directions.

1. R05237, EC 1.2.1.3
   H2O + trans-3-Chloroallyl aldehyde <-> 2 H(+) + 3-chloroacrylate  (intracellular)
   Genes: amaB or CA2559_RS08840

2. R05238, EC 1.2.1.3
   H2O + cis-3-Chloroallyl aldehyde <-> 2 H(+) + cis-3-Chloroacrylic acid  (intracellular)
   Genes: amaB or CA2559_RS08840

3. Chloroacetic acid halidohydrolase, EC 3.8.1.10, 3.8.1.2, 3.8.1.3, 3.8.1.9
   H(+) + glycolate + Cl(-) <-> chloroacetate + H2O  (intracellular)
   Genes: CA2559_RS10365 or MetaCyc_GHTE_1146_MONOMER or MetaCyc_GHTE_2110_MONOMER or MetaCyc_GHTE_2560_MONOMER

4. Chloroacetaldehyde:NAD+ oxidoreductase, EC 1.2.1.-, 1.2.1.3
   2 H(+) + NADH(2-) + chloroacetate <-> chloroacetaldehyde + H2O + NAD(+)  (intracellular)
   Genes: amaB or CA2559_RS08840

Subsystem: Chloroalkane and chloroalkene degradation